MAG4 (Sahak212/metabolic_models): UDP-N-acetylmuramoyl-pentapeptide biosynthesis III (meso-diaminopimelate containing)
Organism: an organism or community that the file does not name
8 reactions and 8 genes.

- Phosphoenolpyruvate + UDP-N-acetylglucosamine → Phosphate + UDP-N-acetylglucosamine enolpyruvate in the cytosol. Phosphoenolpyruvate:UDP-N-acetyl-D-glucosamine 1-carboxyvinyl-transferase (EC 2.5.1.7), encoded by contig_3_108297_107047 or contig_4_1446965_1445724 or contig_4_1509002_1507752. KEGG R00660; MetaNetX MNXR105032.
- H+ + NADH + UDP-N-acetylglucosamine enolpyruvate → NAD + UDP-MurNAc in the cytosol. UDP-N-acetylmuramate:NADP+ oxidoreductase (EC 1.3.1.98, 1.1.1.158), encoded by contig_3_109208_108315. MetaNetX MNXR108012.
- ATP + L-Alanine + UDP-MurNAc → Phosphate + H+ + ADP + UDP-N-acetylmuramoyl-L-alanine in the cytosol. UDP-N-acetylmuramate:L-alanine ligase (ADP-forming) (EC 6.3.2.8), encoded by contig_3_110610_109231. MetaNetX MNXR105039.
- H+ + NADPH + UDP-N-acetylglucosamine enolpyruvate → NADP + UDP-MurNAc in the cytosol. UDP-N-acetylmuramate:NADP+ oxidoreductase (EC 1.3.1.98, 1.1.1.158), encoded by contig_3_109208_108315. MetaNetX MNXR105041.
- ATP + 2 D-Alanine → Phosphate + H+ + ADP + Ala-Ala in the cytosol. D-AlanineD-Alanine ligase (ADP-forming) (EC 6.3.2.4), encoded by contig_2_724199_723264. KEGG R01150; MetaNetX MNXR95678.
- ATP + Ala-Ala + UDP-N-acetylmuramoyl-L-alanyl-D-glutamyl-L-lysine → Phosphate + H+ + ADP + UDP-N-acetylmuramoyl-L-alanyl-D-glutamyl-L-lysyl-D-alanyl-D-alanine in the cytosol. UDP-N-acetylmuramoyl-L-alanyl-D-glutamyl-L-lysine:alanyl-D-alanine ligase (ADP-forming) (EC 6.3.2.10), encoded by contig_3_117136_115775.
- ATP + Ala-Ala + UDP-N-acetylmuramoyl-L-alanyl-D-gamma-glutamyl-meso-2-6-diaminopimelate → Phosphate + H+ + ADP + UDP-N-acetylmuramoyl-L-alanyl-D-glutamyl-6-carboxy-L-lysyl-D-alanyl- D-alanine in the cytosol. UDP-N-acetylmuramoyl-L-alanyl-D-glutamyl-meso-2,6-diaminoheptanedioate:D-alanyl-D-alanine ligase(ADP-forming) (EC 6.3.2.10), encoded by contig_3_117136_115775. KEGG R04617; MetaNetX MNXR109004.
- ATP + meso-2,6-Diaminopimelate + UDP-N-acetylmuramoyl-L-alanyl-D-glutamate → Phosphate + H+ + ADP + UDP-N-acetylmuramoyl-L-alanyl-D-gamma-glutamyl-meso-2-6-diaminopimelate in the cytosol. UDP-N-acetylmuramoyl-L-alanyl-D-glutamate:(L)-meso-2,6-diaminoheptanedioate gamma-ligase (ADP-forming) (EC 6.3.2.13), encoded by contig_3_118696_117272. KEGG R02788; MetaNetX MNXR107722.

Genes: contig_3_108297_107047, contig_4_1446965_1445724, contig_4_1509002_1507752, contig_2_724199_723264, contig_3_118696_117272, contig_3_109208_108315, contig_3_110610_109231, contig_3_117136_115775